AGORA2 Bacillus cereus HuB5 5: Vitamin B6 metabolism
Organism: Bacillus cereus HuB5 5
8 reactions and 10 genes.

reaction | equation | compartment | EC | gene rule | PMID
E4PD: Erythrose 4-phosphate dehydrogenase | D-Erythrose 4-phosphate + Water + Nicotinamide adenine dinucleotide ⇌ 4-Phospho-D-erythronate + 2 proton + Nicotinamide adenine dinucleotide - reduced | cytosol | 1.2.1.72 | 1053212.3.4906.peg | -
PERD: Erythronate 4-phosphate (4per) dehydrogenase | 4-Phospho-D-erythronate + Nicotinamide adenine dinucleotide ⇌ proton + Nicotinamide adenine dinucleotide - reduced + 2-Oxo-3-hydroxy-4-phosphobutanoate | cytosol | 1.1.1.290 | 1053212.3.3018_4.peg | -
OHPBAT: O-Phospho-4-hydroxy-L-threonine:2-oxoglutarate aminotransferase | L-glutamate + 2-Oxo-3-hydroxy-4-phosphobutanoate ⇌ 2-Oxoglutarate + O-Phospho-4-hydroxy-L-threonine | cytosol | 2.6.1.52 | 1053212.3.3019.peg | -
4HTHRS: 4-Hydroxy-L-threonine synthase | Water + O-Phospho-4-hydroxy-L-threonine → 4-Hydroxy-L-threonine + hydrogenphosphate | cytosol | 4.2.3.1 | IGO_RS08785 or WP_000276420.1 | -
PLPS: Pyridoxine biosynthesis glutamine amidotransferase | Glyceraldehyde 3-phosphate + L-glutamine + D-ribulose 5-phosphate(2-) → L-glutamate + 3 Water + proton + hydrogenphosphate + Pyridoxal 5-phosphate | cytosol | 2.4.2.- | IGO_RS26010 or IGO_RS26005 | -
PYDAMK: Pyridoxamine Kinase | ATP + Pyridoxamine → ADP + proton + Pyridoxamine 5-phosphate | cytosol | 2.7.1.35 | WP_000612653.1 or IGO_RS08790 | -
PYDXK: Pyridoxal Kinase | ATP + Pyridoxal → ADP + proton + Pyridoxal 5-phosphate | cytosol | 2.7.1.35 | 1053212.3.5183_12.peg | -
PYDXNK: Pyridoxine Kinase | ATP + Pyridoxine → ADP + proton + Pyridoxine 5-phosphate | cytosol | 2.7.1.35 | WP_000612653.1 or IGO_RS08790 | -

Genes: IGO_RS08785, WP_000276420.1, 1053212.3.4906.peg, 1053212.3.3019.peg, 1053212.3.3018_4.peg, IGO_RS26010, IGO_RS26005, WP_000612653.1, IGO_RS08790, 1053212.3.5183_12.peg